Aminobenzoate degradation in Escherichia coli EC1846
Subsystem of AGORA2 Escherichia coli EC1846, a genome-scale metabolic model of Escherichia coli EC1846, version 2.01. It holds 4 reactions and 7 genes.

reaction | equation | compartment | EC | gene rule | PMID
4 hydroxybenzoate carboxy lyase phenol forming | 4-hydroxybenzoate + proton ⇌ Carbon dioxide + Phenol | cytosol | - | ECEC1846_RS01275 | -
4-Nitrophenyl phosphate phosphohydrolase | 4-nitrophenyl phosphate(2-) + Water → proton + hydrogenphosphate + 4-Hydroxynitrobenzene, p-Nitrophenol | cytosol | 3.1.3.1, 3.1.3.2, 3.1.3.41 | (WP_001301493.1 or ECEC1846_RS23190) or (WP_000985542.1 or WP_000114290.1) | -
ATP:anthranilate N-adenylyltransferase | anthranilate + ATP ⇌ N-Adenylylanthranilate + Diphosphate | cytosol | - | ECEC1846_RS24385 | -
Acylamide aminohydrolase | Benzamide + Water → benzoate + Ammonium | cytosol | 3.5.1.4 | ECEC1846_RS23980 | -

Genes: ECEC1846_RS01275, WP_001301493.1, ECEC1846_RS23190, WP_000985542.1, WP_000114290.1, ECEC1846_RS24385, ECEC1846_RS23980